Inositol phosphate metabolism in Escherichia coli 2780750
Subsystem of AGORA2 Escherichia coli 2780750, a genome-scale metabolic model of Escherichia coli 2780750, version 2.01. It holds 11 reactions and 10 genes.

1. 1-Phosphatidyl-1D-Myo-Inositol-3, 4-Bisphosphate 4-Phosphohydrolase (HMR_6549), EC 3.1.3.66
   Water + 1-phosphatidyl-1D-myo-inositol 3,4-bisphosphate(5-) => 1-phosphatidyl-1D-myo-inositol 3-phosphate(3-) + hydrogenphosphate  (cytosol)
   Genes: EC2780750_RS23505

2. Inositol-1, 4, 5-Trisphosphate 3-Kinase (MI145PK)
   ATP + 1D-myo-inositol 1,4,5-trisphosphate(6-) => ADP + proton + 1D-myo-inositol 1,3,4,5-tetrakisphosphate(8-)  (cytosol)
   Genes: EC2780750_RS05205 or WP_000570542.1

3. Inositol-1, 3, 4, 5-Trisphosphate 5-Phosphatase (MI1345PP)
   Water + 1D-myo-inositol 1,3,4,5-tetrakisphosphate(8-) => 1D-myo-inositol 1,3,4-trisphosphate(6-) + hydrogenphosphate  (cytosol)
   Genes: WP_000589450.1

4. Inositol-1, 4, 5-Trisphosphate 5-Phosphatase (MI145PP)
   Water + 1D-myo-inositol 1,4,5-trisphosphate(6-) => (1R,2R,3R,4R,5R,6S)-2,3,5,6-tetrahydroxy-4-(phosphonatooxy)cyclohexyl phosphate + hydrogenphosphate  (cytosol)
   Genes: WP_000589450.1

5. Myo-Inositol 1-Phosphatase (MI1PP), EC 3.1.3.25
   Water + 1D-myo-inositol 1-phosphate(2-) => myo-inositol + hydrogenphosphate  (cytosol)
   Genes: EC2780750_RS13870

6. Inositol-3, 4-Bisphosphate 4-Phosphatase (MI34PP), EC 3.1.3.66
   Water + 1D-myo-Inositol 3,4-bisphosphate => 1D-myo-inositol 3-phosphate(2-) + hydrogenphosphate  (cytosol)
   Genes: EC2780750_RS23505

7. Myo-Inositol 3-Phosphatase (MI3PP), EC 3.1.3.25
   Water + 1D-myo-inositol 3-phosphate(2-) => myo-inositol + hydrogenphosphate  (cytosol)
   Genes: EC2780750_RS13870

8. Myo-Inositol 4-Phosphatase (MI4PP), EC 3.1.3.25
   Water + 1D-myo-inositol 4-phosphate(2-) => myo-inositol + hydrogenphosphate  (cytosol)
   Genes: EC2780750_RS13870

9. myo-Inositol-hexakisphosphate 6-phosphohydrolase (MINOHPPH)
   Water + myo-inositol hexakisphosphate(12-) <=> myo-inositol 1,3,4,5,6-pentakisphosphate(10-) + hydrogenphosphate  (cytosol)
   Genes: WP_001132955.1 or EC2780750_RS00455

10. Phosphatidylinositol-3,4,5-trisphosphate 3-phosphohydrolase (PITPPH)
   Water + 1-phosphatidyl-1D-myo-inositol 3,4,5-trisphosphate(7-) <=> phosphatidylinositol 4,5-bisphosphate + hydrogenphosphate  (cytosol)
   Genes: WP_001725233.1

11. ATP:1-phosphatidyl-1D-myo-inositol-4-phosphate 5-phosphotransferase (PMIPPT)
   ATP + 1-phosphatidyl-1D-myo-inositol 4-phosphate(3-) <=> ADP + proton + phosphatidylinositol 4,5-bisphosphate  (cytosol)
   Genes: WP_000193393.1 or WP_000818618.1